Glycine and Serine Metabolism in an organism or community that the file does not name
Subsystem of 159 (SBRG/bigg_models), a genome-scale metabolic model of an organism or community that the file does not name. It holds 14 reactions and 14 genes.

reaction | equation | compartment | EC | gene rule | PMID
DSERDHr: D-serine dehydrogenase | D-Serine + NADP+ <=> 2-Aminomalonate semialdehyde + NADPH + H+ | cytosol | - | SbBS512_E1701 | -
LSERDHr: L-serine dehydrogenase | L-Serine + NADP+ <=> 2-Aminomalonate semialdehyde + NADPH + H+ | cytosol | 1.1.1.276 | SbBS512_E1701 | -
GLYCK2: Glycerate kinase | ATP + (R)-Glycerate => ADP + D-Glycerate 2-phosphate + H+ | cytosol | 2.7.1.165, 2.7.1.31 | SbBS512_E3234 | -
MTRPOX: N-methyltryptophan oxidase | N-Methyltryptophan + O2 + H2O => Formaldehyde + L-Tryptophan + Hydrogen peroxide | cytosol | 1.5.3.2 | SbBS512_E2268 | -
PGCD: Phosphoglycerate dehydrogenase | 3-Phospho-D-glycerate + NAD+ => 3-Phosphohydroxypyruvate + H+ + NADH | cytosol | 1.1.1.95 | SbBS512_E3333 | -
PSERT: Phosphoserine transaminase | 3-Phosphohydroxypyruvate + L-Glutamate => 2-Oxoglutarate + O-Phospho-L-serine | cytosol | 2.6.1.52 | SbBS512_E2421 | -
PSP_L: Phosphoserine phosphatase (L-serine) | O-Phospho-L-serine + H2O => L-Serine + Phosphate | cytosol | 3.1.3.3 | SbBS512_E4935 | -
GHMT2r: Glycine hydroxymethyltransferase, reversible | L-Serine + 5,6,7,8-Tetrahydrofolate <=> H2O + 5,10-Methylenetetrahydrofolate + Glycine | cytosol | 2.1.2.1 | SbBS512_E2916 | -
GLYAT: Glycine C-acetyltransferase | Acetyl-CoA + Glycine <=> L-2-Amino-3-oxobutanoate + CoA | cytosol | 2.3.1.29, 2.3.1.37 | SbBS512_E4045 | -
SERD_L: L-serine deaminase | L-Serine => Pyruvate + Ammonium | cytosol | 4.3.1.15, 4.3.1.17, 4.3.1.19 | SbBS512_E3075 or SbBS512_E2075 or SbBS512_E2075 or SbBS512_E4214 | -
PSP_Lpp: Phospho-L-serine phosphatase (periplasmic) | O-Phospho-L-serine + H2O => Phosphate + L-Serine | periplasm | 3.1.3.3 | SbBS512_E4569 | -
SARCOX: Sarcosine oxidase | Sarcosine + O2 + H2O => Formaldehyde + Hydrogen peroxide + Glycine | cytosol | 1.5.3.1 | SbBS512_E2268 | -
SERD_D: D-serine deaminase | D-Serine => Ammonium + Pyruvate | cytosol | 4.3.1.18 | SbBS512_E2735 | -
THRD: L-threonine dehydrogenase | L-Threonine + NAD+ => H+ + NADH + L-2-Amino-3-oxobutanoate | cytosol | 1.1.1.103 | SbBS512_E4044 | -